Path2Models BMID000000140742: genome-scale metabolic model of Chlamydophila psittaci (strain ATCC VR-125 / 6BC)
Generated automatically from KEGG and MetaCyc with the SuBliMinaL Toolbox for the Path2Models project (PMID 24180668). The file also holds 916 placeholder transport steps without genes, one for each metabolite, which are not listed.

The model has 796 reactions, 1774 metabolites and 445 genes. Metabolites by compartment: intracellular 871, extracellular 870, biomass 33.
The model assigns no subsystems; reactions are grouped by the KEGG pathway of their KEGG reaction, so a group may be only a fragment of its pathway. Arrows are two-way because the pipeline did not curate directions.

Subsystems (reactions, genes):
- Reactions with no subsystem: 320, 130
- Purine metabolism: 58, 44
- Pyrimidine metabolism: 46, 36
- Fatty acid biosynthesis: 43, 10
- Aminoacyl-tRNA biosynthesis: 25, 43
- Glycolysis / Gluconeogenesis: 24, 28
- One carbon pool by folate: 21, 8
- Citrate cycle (TCA cycle): 20, 18
- Porphyrin and chlorophyll metabolism: 20, 19
- Pyruvate metabolism: 19, 23
- Pentose phosphate pathway: 17, 19
- Carbon fixation in photosynthetic organisms: 16, 18
- Biotin metabolism: 16, 12
- Amino sugar and nucleotide sugar metabolism: 15, 17
- Carbon fixation pathways in prokaryotes: 15, 23
- Terpenoid backbone biosynthesis: 15, 19
- Valine, leucine and isoleucine degradation: 14, 10
- Glycerophospholipid metabolism: 14, 19
- Folate biosynthesis: 14, 6
- Methane metabolism: 13, 15
- Cysteine and methionine metabolism: 13, 6
- Peptidoglycan biosynthesis: 13, 16
- Lipopolysaccharide biosynthesis: 12, 15
- Lysine biosynthesis: 11, 16
- Phenylalanine, tyrosine and tryptophan biosynthesis: 11, 13
- Starch and sucrose metabolism: 10, 11
- Riboflavin metabolism: 10, 10
- Fructose and mannose metabolism: 9, 10
- Glycine, serine and threonine metabolism: 9, 9
- Ubiquinone and other terpenoid-quinone biosynthesis: 9, 3
- Glyoxylate and dicarboxylate metabolism: 8, 4
- Valine, leucine and isoleucine biosynthesis: 7, 2
- Thiamine metabolism: 7, 9
- Pantothenate and CoA biosynthesis: 7, 5
- Biosynthesis of unsaturated fatty acids: 6, 5
- Alanine, aspartate and glutamate metabolism: 6, 3
- Galactose metabolism: 6, 3
- Selenocompound metabolism: 5, 3
- Sulfur metabolism: 5, 2
- Glutathione metabolism: 4, 5
- Lipoic acid metabolism: 4, 5
- Glucosinolate biosynthesis: 4, 1
- Propanoate metabolism: 3, 6
- D-Glutamine and D-glutamate metabolism: 3, 4
- Butanoate metabolism: 3, 7
- Inositol phosphate metabolism: 2, 2
- Pentose and glucuronate interconversions: 2, 3
- Lysine degradation: 2, 3
- Glycerolipid metabolism: 2, 7
- Nicotinate and nicotinamide metabolism: 2, 2
- Zeatin biosynthesis: 2, 1
- Phenylalanine metabolism: 2, 1
- Cyanoamino acid metabolism: 1, 2
- D-Alanine metabolism: 1, 2
- Tetracycline biosynthesis: 1, 4
- Aflatoxin biosynthesis: 1, 4
- Biosynthesis of ansamycins: 1, 2
- Toluene degradation: 1, 1
- Vitamin B6 metabolism: 1, 1
- Benzoate degradation: 1, 0
- Dioxin degradation: 1, 0
- Xylene degradation: 1, 0
- Tropane, piperidine and pyridine alkaloid biosynthesis: 1, 1
- Tryptophan metabolism: 1, 1
- Aminobenzoate degradation: 1, 1
- Tyrosine metabolism: 1, 0
- Novobiocin biosynthesis: 1, 0
- Isoquinoline alkaloid biosynthesis: 1, 0
- Fatty acid elongation: 1, 1
- Fatty acid degradation: 1, 1

Biomass reaction BIOMASS_REACTION: glycine + L-tyrosine zwitterion + L-aspartate(1-) + L-lysinium(1+) + L-threonine zwitterion + L-isoleucine zwitterion + L-leucine zwitterion + L-valine zwitterion + L-argininium(1+) + L-asparagine zwitterion + glutamate(1-) + L-glutamine zwitterion + L-proline + L-histidine zwitterion + L-alanine zwitterion + L-serine + L-cysteine zwitterion + L-methionine zwitterion + L-phenylalanine + L-tryptophan zwitterion + AMP + GMP(3-) + CMP + UMP(2-) + dAMP + dGMP(2-) + dCMP(2-) + dTMP + glycogen + ATP => ADP + phosphate + biomass